Prevotella_sp._TF2-5_[PrespTF25_FD]-draft (thh32/MiMiC2): di-trans,poly-cis-undecaprenyl phosphate biosynthesis
Organism: Prevotella sp.
8 reactions and 1 gene.

1. (2E,6E)-farnesyl-diphosphate:isopentenyl-diphosphate cistransferase (adding 8 isopentenyl units), EC 2.5.1.31
   7 Isopentenyldiphosphate + trans,trans,cis-Geranylgeranyl diphosphate => 7 H+ + 7 PPi + Bactoprenyl diphosphate  (cytosol)
   Genes: scaffold00001_440223_439528

2. trans,trans,cis-geranylgeranyl-diphosphate:isopentenyl-diphosphate, EC 2.5.1.31
   H+ + Isopentenyldiphosphate + trans,trans,cis-Geranylgeranyl diphosphate => PPi + ditrans,dicis-Pentaprenyl diphosphate  (cytosol)
   Genes: scaffold00001_440223_439528

3. ditrans,dicis-pentaprenyl-diphosphate:isopentenyl-diphosphate, EC 2.5.1.31
   Isopentenyldiphosphate + ditrans,dicis-Pentaprenyl diphosphate => H+ + PPi + ditrans,tricis-Hexaprenyl diphosphate  (cytosol)
   Genes: scaffold00001_440223_439528

4. ditrans,tricis-hexaprenyl-diphosphate:isopentenyl-diphosphate, EC 2.5.1.31
   Isopentenyldiphosphate + ditrans,tricis-Hexaprenyl diphosphate => H+ + PPi + ditrans,tetracis-Heptaprenyl diphosphate  (cytosol)
   Genes: scaffold00001_440223_439528

5. ditrans,tetracis-heptaprenyl-diphosphate:isopentenyl-diphosphate, EC 2.5.1.31
   Isopentenyldiphosphate + ditrans,tetracis-Heptaprenyl diphosphate => H+ + PPi + ditrans,pentacis-Octaprenyl diphosphate  (cytosol)
   Genes: scaffold00001_440223_439528

6. ditrans,pentacis-octaprenyl-diphosphate:isopentenyl-diphosphate, EC 2.5.1.31
   Isopentenyldiphosphate + ditrans,pentacis-Octaprenyl diphosphate => H+ + PPi + ditrans,hexacis-Nonaprenyl diphosphate  (cytosol)
   Genes: scaffold00001_440223_439528

7. ditrans,hexacis-nonaprenyl-diphosphate:isopentenyl-diphosphate, EC 2.5.1.31
   Isopentenyldiphosphate + ditrans,hexacis-Nonaprenyl diphosphate => 3 H+ + PPi + all trans Decaprenyl diphosphate  (cytosol)
   Genes: scaffold00001_440223_439528

8. Di-trans-poly-cis-decaprenylcistransferase, EC 2.5.1.31
   Isopentenyldiphosphate + all trans Decaprenyl diphosphate => H+ + PPi + Bactoprenyl diphosphate  (cytosol)
   Genes: scaffold00001_440223_439528